IMP synthesis in Arabidopsis thaliana
Subsystem of Arnold2014_WT_Cntl_Loopless_Rmin (HAHerrmann/FluxSamplingCol0Fum2), a genome-scale metabolic model of Arabidopsis thaliana. It holds 10 reactions and 12 genes.

- 5-Phosphoribosyl 1-pyrophosphate + H2O, water + Glutamine → Diphosphate, Pyrophosphate + Glutamate + H+, proton + 5-Phospho-beta-D-ribosylamine in the chloroplast. ATase_h (EC 2.4.2.14), encoded by ASE1 [AT2G16570] or ASE2 [AT4G34740] or ASE3 [AT4G38880].
- 1-(5-Phosphoribosyl)-4-(N-succino-carboxamide)-5-aminoimidazole + H+, proton → 5-Amino-1-(5-Phospho-D-ribosyl)imidazole-4-carboxamide + Fumarate in the chloroplast. Adenylo-SCA lyase (EC 4.3.2.2), encoded by AT4G18440 or AT1G36280.
- 10-Formyltetrahydrofolate + 5-Amino-1-(5-Phospho-D-ribosyl)imidazole-4-carboxamide → 2 H+, proton + 5,6,7,8-Tetrahydrofolate + 5-phosphoribosyl-5-formamido-4-imidazole carboxamide in the chloroplast. AICAR formyltransferase (EC 2.1.2.3), encoded by AT2G35040.
- 5-phosphoribosyl-5-formamido-4-imidazole carboxamide → H2O, water + Inosine 5-phosphate in the chloroplast. IMP cyclohydrolase (EC 3.5.4.10), encoded by AT2G35040.
- Glutamine + ATP + 5-Phospho-D-ribosyl-N-formylglycineamide + H2O, water → ADP + 5-Phospho-D-ribosyl-N-formylglycineamidine + Glutamate + 2 H+, proton + Orthophosphate in the chloroplast. FGAM synthase (EC 6.3.5.3), encoded by PUR4 [AT1G74260].
- ATP + 5-Phospho-D-ribosyl-N-formylglycineamidine → ADP + Orthophosphate + 5-Aminoimidazole ribonucleotide + H+, proton in the chloroplast. FGAM cyclo-ligase (EC 6.3.3.1), encoded by PUR5 [AT3G55010].
- CO2, carbon dioxide + 5-Aminoimidazole ribonucleotide → 4-Carboxyaminoimidazole ribonucleotide + H+, proton in the chloroplast. AIR carboxylase (EC 4.1.1.21), encoded by AT2G37690.
- 4-Carboxyaminoimidazole ribonucleotide + ATP + Aspartate → ADP + 1-(5-Phosphoribosyl)-4-(N-succino-carboxamide)-5-aminoimidazole + Orthophosphate + H+, proton in the chloroplast. SAICAR synthase (EC 6.3.2.6), encoded by PUR7 [AT3G21110].
- ATP + Glycine + 5-Phospho-beta-D-ribosylamine → ADP + Orthophosphate + H+, proton + 5-Phospho-D-ribosylglycineamide in the chloroplast. PRA-Gly ligase (EC 6.3.4.13), encoded by PUR2 [AT1G09830].
- 10-Formyltetrahydrofolate + 5-Phospho-D-ribosylglycineamide → 2 H+, proton + 5,6,7,8-Tetrahydrofolate + 5-Phospho-D-ribosyl-N-formylglycineamide in the chloroplast. GAR formyltransferase (EC 2.1.2.2), encoded by AT1G31220.

Genes: ASE1, ASE2, ASE3, PUR2, AT1G31220, PUR4, PUR5, AT2G37690, PUR7, AT4G18440, AT1G36280, AT2G35040